One subsystem of EMBL GEMs Hungatella hathewayi DSM 13479, a genome-scale metabolic model of Hungatella hathewayi DSM 13479: 11 reactions and 7 genes.
The model file names no subsystems; reactions are grouped by the subsystem or pathway that their identifiers have in BiGG, VMH, KEGG or MetaCyc, so a group may be only a fragment of its pathway.

reaction | equation | compartment | EC | gene rule | PMID
Folate reductase | NADPH + Folate → 7,8-Dihydrofolate + NADP+ | cytosol | 1.5.1.3 | NQ487_RS08765 [WP_039893158_1] | -
Formate-tetrahydrofolate ligase | ATP + Formate + 5,6,7,8-Tetrahydrofolate → 10-Formyltetrahydrofolate + ADP + Phosphate | cytosol | 6.3.4.3 | NQ487_RS15530 [WP_006777122_1] | -
Methenyltetrahydrofolate cyclohydrolase | H2O + 5,10-Methenyltetrahydrofolate ⇌ 10-Formyltetrahydrofolate + H+ | cytosol | 3.5.4.9 | NQ487_RS23955 [WP_006776306_1] or NQ487_RS23950 [WP_006776307_1] or NQ487_RS15530 [WP_006777122_1] | -
Glycolaldehyde dehydrogenase | Glycolaldehyde + H2O + NAD+ → Glycolate + 2 H+ + NADH | cytosol | 1.2.1.21 | - | -
Methylenetetrahydrofolate dehydrogenase (NADP) | 5,10-Methylenetetrahydrofolate + NADP+ ⇌ 5,10-Methenyltetrahydrofolate + NADPH | cytosol | 1.5.1.5 | NQ487_RS23950 [WP_006776307_1] | -
Tetrahydrofolate aminomethyltransferase | H2O + 5,10-Methenyltetrahydrofolate → 5-Formyltetrahydrofolate + H+ | cytosol | 2.1.2.10 | glyA [WP_006770765_1] | -
Aminomethyltransferase | 5-Formyltetrahydrofolate + H+ → H2O + 5,10-Methenyltetrahydrofolate | cytosol | 2.1.2.10 | NQ487_RS15160 [WP_006774737_1] | -
5 formethyltetrahydrofolate cyclo ligase | 5-Formyltetrahydrofolate + ATP → ADP + 5,10-Methenyltetrahydrofolate + Phosphate | cytosol | 6.3.3.2 | NQ487_RS15160 [WP_006774737_1] | -
5,10-methylenetetrahydrofolate reductase (NADH) | 2 H+ + 5,10-Methylenetetrahydrofolate + NADH → 5-Methyltetrahydrofolate + NAD+ | cytosol | 1.5.1.20 | metF [WP_039890409_1] | -
5,10-methylenetetrahydrofolate reductase (NADH) | H+ + 5,10-Methylenetetrahydrofolate + NADH → 5-Methyltetrahydrofolate + NAD+ | cytosol | 1.5.1.20 | metF [WP_039890409_1] | -
5 10 methylenetetrahydrofolatereductase  NADPH | 2 H+ + 5,10-Methylenetetrahydrofolate + NADPH → 5-Methyltetrahydrofolate + NADP+ | cytosol | 1.5.1.20 | metF [WP_039890409_1] | -

Subsystem: Folate Metabolism